Cyanoamino acid metabolism in an organism or community that the file does not name
Subsystem of Model Exported from COBRA Toolbox (emilpaulitz/PCM), a genome-scale metabolic model of an organism or community that the file does not name. It holds 3 reactions and 10 genes.

- Cysteine + Hydrogen cyanide <=> H+, proton + Hydrosulfide + 3-Cyano-L-alanine in the chloroplast. L-cysteine hydrogen-sulfide-lyase (adding HCN) (EC 4.4.1.9), encoded by Potri.002G160800 or Potri.014G086300. Evidence and GPR from Uniprot or BRENDA
- H2O, water + 3-Cyano-L-alanine => L-Asparagine in the chloroplast. L-asparagine hydro-lyase (3-cyanoalanine-forming) (EC 3.5.5.4, 4.2.1.65), encoded by Potri.004G199600 or Potri.006G207700 or Potri.009G161001 or Potri.016G074200. Evidence and GPR from Uniprot or BRENDA
- H2O, water + L-Asparagine => Ammonia + Aspartate in the chloroplast. L-asparagine amidohydrolase (EC 3.5.1.1, 3.5.1.38, 3.5.5.4), encoded by Potri.004G199600 or Potri.006G207700 or Potri.009G161001 or Potri.016G074200 or Potri.002G122900 or Potri.014G080600 or Potri.012G063400 or Potri.014G022900. Evidence and GPR from Uniprot or BRENDA

Genes: Potri.004G199600, Potri.006G207700, Potri.009G161001, Potri.016G074200, Potri.002G122900, Potri.014G080600, Potri.012G063400, Potri.014G022900, Potri.002G160800, Potri.014G086300